# Photosynthesis - antenna proteins - Synechococcus sp. WH 8109
KEGG pathway syh00196
Organism: Synechococcus sp. WH 8109 (Prokaryotes > Bacteria > Cyanobacteriota > Synechococcus)
Genes are placed on KEGG's reference pathway by orthology. The organism may not use every step.
Class: Metabolism > Energy metabolism

Genes:
  apcA (Syncc8109_2279): allophycocyanin alpha chain [K02092]
  apcB (Syncc8109_2280): allophycocyanin beta chain [K02093]
  apcC (Syncc8109_2281): linker polypeptide, allophycocyanin-associated [K02094]
  apcD (Syncc8109_1321): allophycocyanin alpha-B chain [K02095]
  apcE (Syncc8109_2277): anchor polypeptide LCM [K02096]
  apcF (Syncc8109_1474): phycobilisome core component-allophycocyanin beta-18 subunit [K02097]
  rpcA (Syncc8109_0438): R-phycocyanin II alpha subunit [K02284]
  rpcB (Syncc8109_0439): phycocyanin, beta subunit [K02285]
  Syncc8109_1113: putative phycobilisome linker polypeptide [K02286]
  rpcE (Syncc8109_0436): Phycobilin lyase alpha subunit [K02288; EC 4.4.1.32]
  rpcF (Syncc8109_0435): Phycobilin lyase beta subunit [K02289; EC 4.4.1.32]
  cpcG2 (Syncc8109_0471): putative phycobilisome rod-core linker polypeptide (L-RC 28.5) [K02290]
  cpcG1 (Syncc8109_2372): phycobilisome rod-core linker polypeptide cpcG (L-RC 28.5) [K02290]
  cpeA (Syncc8109_0445): C-phycoerythrin class I alpha chain [K05376]
  mpeA (Syncc8109_0460): class II phycoerythrin alpha-subunit [K05376]
  cpeB (Syncc8109_0444): C-phycoerythrin class I beta chain [K05377]
  mpeB (Syncc8109_0461): C-phycoerythrin class II beta chain [K05377]
  mpeC (Syncc8109_0459): C-phycoerythrin class II gamma chain, linker polypeptide [K05378]
  cpeC (Syncc8109_0469): phycobilisome linker polypeptide [K05378]
  apcE (Syncc8109_0468): phycobilisome linker polypeptide [K05379]
  cpeE (Syncc8109_0467): putative phycobilisome linker polypeptide [K05380]
  mpeU (Syncc8109_0457): PBS lyase HEAT-like repeat protein [K05384]
  Syncc8109_0462: PBS lyase HEAT-like repeat protein [K05385]
